Cardiolipin Biosynthesis CL(10:0/13:0/i-13:0/a-25:0) (SMP0177267, PW178959)

Organism: Homo sapiens
Category: Metabolic

Summary
Cardiolipin (CL) is an important component of the inner mitochondrial membrane where it constitutes about 20% of the total lipid composition. It is essential for the optimal function of numerous enzymes that are involved in mitochondrial energy metabolism (Wikipedia). Cardiolipin biosynthesis occurs mainly in the mitochondria, but there also exists an alternative synthesis route for CDP-diacylglycerol that takes place in the endoplasmic reticulum. This second route may supplement this pathway. All membrane-localized enzymes are coloured dark green in the image. First, dihydroxyacetone phosphate (or glycerone phosphate) from glycolysis is used by the cytosolic enzyme glycerol-3-phosphate dehydrogenase [NAD(+)] to synthesize sn-glycerol 3-phosphate. Second, the mitochondrial outer membrane enzyme glycerol-3-phosphate acyltransferase esterifies an acyl-group to the sn-1 position of sn-glycerol 3-phosphate to form 1-acyl-sn-glycerol 3-phosphate (lysophosphatidic acid or LPA). Third, the enzyme 1-acyl-sn-glycerol-3-phosphate acyltransferase converts LPA into phosphatidic acid (PA or 1,2-diacyl-sn-glycerol 3-phosphate) by esterifying an acyl-group to the sn-2 position of the glycerol backbone. PA is then transferred to the inner mitochondrial membrane to continue cardiolipin synthesis. Fourth, magnesium-dependent phosphatidate cytidylyltransferase catalyzes the conversion of PA into CDP-diacylglycerol. Fifth, CDP-diacylglycerol--glycerol-3-phosphate 3-phosphatidyltransferase synthesizes phosphatidylglycerophosphate (PGP). Sixth, phosphatidylglycerophosphatase and protein-tyrosine phosphatase dephosphorylates PGP to form phosphatidylglycerol (PG). Last, cardiolipin synthase catalyzes the synthesis of cardiolipin by transferring a phosphatidyl group from a second CDP-diacylglycerol to PG. It requires a divalent metal cation cofactor.

Proteins
Glycerol-3-phosphate dehydrogenase [NAD(+)], cytoplasmic (GPD1, P21695); 1-Acyl-sn-glycerol-3-phosphate acyltransferase epsilon (AGPAT5, Q9NUQ2); Phosphatidate cytidylyltransferase 2 (CDS2, O95674); CDP-diacylglycerol--glycerol-3-phosphate 3-phosphatidyltransferase, mitochondrial (PGS1, Q32NB8); Phosphatidylglycerophosphatase and protein-tyrosine phosphatase 1 (PTPMT1, Q8WUK0); Cardiolipin synthase (CRLS1, Q9UJA2); Glycerol-3-phosphate acyltransferase

Genes in the diagram
GPAM

Metabolites
CDP-DG(i-13:0/a-25:0); Coenzyme A; Cytidine monophosphate; Cytidine triphosphate; Decanoyl-CoA; Dihydroxyacetone phosphate; Glycerol 3-phosphate; Hydrogen Ion; LysoPA(10:0/0:0); NAD; NADH; PA(10:0/13:0); PG(16:0/16:0); Phosphate; Pyrophosphate; Tridecanoyl-CoA; Water

Reactions among these elements
1. Dihydroxyacetone phosphate + NADH => Glycerol 3-phosphate + NAD; catalyst: Glycerol-3-phosphate dehydrogenase [NAD(+)], cytoplasmic (GPD1)
2. Decanoyl-CoA + Glycerol 3-phosphate => Coenzyme A + LysoPA(10:0/0:0); catalyst: Glycerol-3-phosphate acyltransferase (GPAM), glycerol-3-phosphate acyltransferase
3. LysoPA(10:0/0:0) + Tridecanoyl-CoA => Coenzyme A + PA(10:0/13:0); catalyst: 1-Acyl-sn-glycerol-3-phosphate acyltransferase epsilon

References
PMID 16678169, PMID 21173190, PMID 22409430, PMID 18238778, PMID 16460752, PMID 24549054, PMID 7772607, PMID 14702039, PMID 17974005